# Cardiolipin Biosynthesis CL(20:2(11Z,14Z)/18:0/16:1(9Z)/16:1(9Z)) (SMP0238180, PW239927)

Organism: Homo sapiens
Category: Metabolite Pathway / Metabolic

## Description
Cardiolipin (CL) is an important component of the inner mitochondrial membrane where it constitutes about 20% of the total lipid composition. It is essential for the optimal function of numerous enzymes that are involved in mitochondrial energy metabolism (Wikipedia). Cardiolipin biosynthesis occurs mainly in the mitochondria, but there also exists an alternative synthesis route for CDP-diacylglycerol that takes place in the endoplasmic reticulum. This second route may supplement this pathway. All membrane-localized enzymes are coloured dark green in the image. First, dihydroxyacetone phosphate (or glycerone phosphate) from glycolysis is used by the cytosolic enzyme glycerol-3-phosphate dehydrogenase [NAD(+)] to synthesize sn-glycerol 3-phosphate. Second, the mitochondrial outer membrane enzyme glycerol-3-phosphate acyltransferase esterifies an acyl-group to the sn-1 position of sn-glycerol 3-phosphate to form 1-acyl-sn-glycerol 3-phosphate (lysophosphatidic acid or LPA). Third, the enzyme 1-acyl-sn-glycerol-3-phosphate acyltransferase converts LPA into phosphatidic acid (PA or 1,2-diacyl-sn-glycerol 3-phosphate) by esterifying an acyl-group to the sn-2 position of the glycerol backbone. PA is then transferred to the inner mitochondrial membrane to continue cardiolipin synthesis. Fourth, magnesium-dependent phosphatidate cytidylyltransferase catalyzes the conversion of PA into CDP-diacylglycerol. Fifth, CDP-diacylglycerol--glycerol-3-phosphate 3-phosphatidyltransferase synthesizes phosphatidylglycerophosphate (PGP). Sixth, phosphatidylglycerophosphatase and protein-tyrosine phosphatase dephosphorylates PGP to form phosphatidylglycerol (PG). Last, cardiolipin synthase catalyzes the synthesis of cardiolipin by transferring a phosphatidyl group from a second CDP-diacylglycerol to PG. It requires a divalent metal cation cofactor.

## Reactions among these elements
1. Dihydroxyacetone phosphate + NADH => Glycerol 3-phosphate + NAD; enzyme: Glycerol-3-phosphate dehydrogenase [NAD(+)], cytoplasmic (GPD1)
2. Eicosadienoyl-CoA + Glycerol 3-phosphate => Coenzyme A + LysoPA(20:2(11Z,14Z)/0:0); enzyme: Glycerol-3-phosphate acyltransferase (GPAM)

## Proteins
Glycerol-3-phosphate dehydrogenase [NAD(+)], cytoplasmic (GPD1, P21695); 1-Acyl-sn-glycerol-3-phosphate acyltransferase epsilon (AGPAT5, Q9NUQ2); Phosphatidate cytidylyltransferase 2 (CDS2, O95674); CDP-diacylglycerol--glycerol-3-phosphate 3-phosphatidyltransferase, mitochondrial (PGS1, Q32NB8); Phosphatidylglycerophosphatase and protein-tyrosine phosphatase 1 (PTPMT1, Q8WUK0); Cardiolipin synthase (CRLS1, Q9UJA2); Glycerol-3-phosphate acyltransferase

## Genes in the diagram
GPAM

## Metabolites
CDP-DG(16:1(9Z)/16:1(9Z)); Coenzyme A; Cytidine monophosphate; Cytidine triphosphate; Dihydroxyacetone phosphate; Eicosadienoyl-CoA; Glycerol 3-phosphate; Hydrogen Ion; LysoPA(20:2(11Z,14Z)/0:0); NAD; NADH; PA(20:2(11Z,14Z)/18:0); PG(16:0/16:0); Phosphate; Pyrophosphate; Stearoyl-CoA; Water

## References
PMID 16678169, PMID 21173190, PMID 22409430, PMID 16460752, PMID 24549054, PMID 7772607, PMID 14702039, PMID 17974005